Path2Models BMID000000141723: Glycerophospholipid metabolism
Organism: Neisseria gonorrhoeae (strain NCCP11945)
19 reactions and 21 genes.
The model assigns no subsystems; reactions are grouped by the KEGG pathway of their KEGG reaction, so a group may be only a fragment of its pathway. Arrows are two-way because the pipeline did not curate directions.

reaction | equation | compartment | EC | gene rule | PMID
CDP-diacylglycerol:L-serine 3-phosphatidyltransferase | H(+) + CMP + 3-sn-phosphatidyl-L-serine ⇌ a CDP-diacylglycerol + L-serine | intracellular | 2.7.8.8 | NGK_1333 or MetaCyc_GJ73_1357_MONOMER | -
CTP:phosphatidate cytidyltransferase | H(+) + diphosphate(3-) + a CDP-diacylglycerol ⇌ H(+) + a 1,2-diacylglycerol-3-phosphate + CTP(3-) | intracellular | 2.7.7.41 | NGK_2476 or MetaCyc_GJ73_2544_MONOMER | -
acyl-CoA:1-acyl-sn-glycerol-3-phosphate 2-O-acyltransferase | a 1,2-diacylglycerol-3-phosphate + CoA ⇌ 1-acyl-sn-glycerol 3-phosphate + acyl-CoA | intracellular | 2.3.1.51 | NGK_1305 or NGK_2530 or MetaCyc_GJ73_1329_MONOMER | -
acyl-CoA:sn-glycerol-3-phosphate 1-O-acyltransferase | CoA + 1-acyl-sn-glycerol 3-phosphate ⇌ acyl-CoA + sn-glycerol 3-phosphate(2-) | intracellular | 2.3.1.15 | NGK_0948 or NGK_2652 or MetaCyc_GJ73_2725_MONOMER | -
sn-Glycerol-3-phosphate:NAD+ 2-oxidoreductase | H(+) + NADH(2-) + glycerone phosphate ⇌ sn-glycerol 3-phosphate(2-) + NAD(+) | intracellular | 1.1.1.261, 1.1.1.8, 1.1.1.94 | NGK_2215 | -
sn-Glycerol-3-phosphate:NADP+ 2-oxidoreductase | H(+) + NADPH + glycerone phosphate ⇌ NADP(+) + sn-glycerol 3-phosphate(2-) | intracellular | 1.1.1.261, 1.1.1.94 | NGK_2215 or MetaCyc_GJ73_2264_MONOMER | -
Phosphatidylglycerophosphate phosphohydrolase | H2O + 3-(3-sn-phosphatidyl)-sn-glycerol 1-phosphate ⇌ sn-glycerol 3-phosphate(2-) + phosphate | intracellular | 3.1.3.27 | NGK_1872 or MetaCyc_GJ73_1907_MONOMER | -
CDP-diacylglycerol:sn-glycerol-3-phosphate 3-phosphatidyltransferase | H(+) + CMP + 3-(3-sn-phosphatidyl)-sn-glycerol 1-phosphate ⇌ a CDP-diacylglycerol + sn-glycerol 3-phosphate(2-) | intracellular | 2.7.8.5 | NGK_0260 or MetaCyc_GJ73_263_MONOMER | -
ATP:1,2-diacylglycerol 3-phosphotransferase | H(+) + a 1,2-diacylglycerol-3-phosphate + ADP ⇌ ATP + 1,2-diacyl-sn-glycerol | intracellular | 2.7.1.107 | NGK_0296 | -
1,2-diacyl-sn-glycerol 3-phosphate phosphohydrolase | 1,2-diacyl-sn-glycerol + phosphate ⇌ a 1,2-diacylglycerol-3-phosphate + H2O | intracellular | 3.1.3.4, 3.1.3.81 | NGK_0296 | -
CTP:1,2-diacyl-sn-glycerol 3-phosphotransferase | H(+) + a 1,2-diacylglycerol-3-phosphate + CDP ⇌ 1,2-diacyl-sn-glycerol + CTP(3-) | intracellular | 2.7.1.174 | NGK_0296 | -
Phosphatidylcholine phosphatidohydrolase | H(+) + a 1,2-diacylglycerol-3-phosphate + choline ⇌ a 1,2-diacyl-sn-glycero-3-phosphocholine + H2O | intracellular | 3.1.4.4 | MetaCyc_GJ73_923_MONOMER | -
Phosphatidylcholine 1-acylhydrolase | H(+) + 2-acylglycerophosphocholine + fatty acid anion ⇌ H(+) + a 1,2-diacyl-sn-glycero-3-phosphocholine + H2O | intracellular | 3.1.1.32 | NGK_1764 | -
Phosphatidylcholine 2-acylhydrolase | H(+) + fatty acid anion + 1-acylglycerophosphocholine ⇌ H(+) + a 1,2-diacyl-sn-glycero-3-phosphocholine + H2O | intracellular | 3.1.1.4 | NGK_1764 | -
L-1-phosphatidylethanolamine:L-serine phosphatidyltransferase | ethanolamine + 3-sn-phosphatidyl-L-serine ⇌ sn-glycero-3-phosphoethanolamine zwitterion + L-serine | intracellular | 2.7.8.29 | NGK_0310 | -
Phosphatidylethanolamine 2-acylhydrolase | H2O + sn-glycero-3-phosphoethanolamine zwitterion ⇌ H(+) + fatty acid anion + 1-acyl-sn-glycero-3-phosphoethanolamine | intracellular | 3.1.1.4 | NGK_1764 | -
Phosphatidylserine 1-acylhydrolase | H2O + 3-sn-phosphatidyl-L-serine ⇌ 2-acyl-sn-glycero-3-phosphoserine + fatty acid anion | intracellular | 3.1.1.32 | NGK_1764 | -
Phosphatidylethanolamine 1-acylhydrolase | H2O + sn-glycero-3-phosphoethanolamine zwitterion ⇌ H(+) + fatty acid anion + 2-acyl-sn-glycero-3-phosphoethanolamine | intracellular | 3.1.1.32 | NGK_1764 | -
Phsophatidyl-L-serine carboxy-lyase | H(+) + 3-sn-phosphatidyl-L-serine ⇌ CO(2) + sn-glycero-3-phosphoethanolamine zwitterion | intracellular | 4.1.1.65 | NGK_0310 or MetaCyc_GJ73_319_MONOMER | -

Genes: NGK_1333, MetaCyc_GJ73_1357_MONOMER, NGK_1305, NGK_2530, MetaCyc_GJ73_1329_MONOMER, NGK_0948, NGK_2652, MetaCyc_GJ73_2725_MONOMER, NGK_0296, NGK_1764, NGK_2215, MetaCyc_GJ73_2264_MONOMER, NGK_1872, MetaCyc_GJ73_1907_MONOMER, NGK_2476, MetaCyc_GJ73_2544_MONOMER, NGK_0310, MetaCyc_GJ73_319_MONOMER, NGK_0260, MetaCyc_GJ73_263_MONOMER, MetaCyc_GJ73_923_MONOMER